Tetracycline biosynthesis in Riemerella anatipestifer (strain RA-GD)
Subsystem of Path2Models BMID000000142566, a genome-scale metabolic model of Riemerella anatipestifer (strain RA-GD). It holds 1 reaction and 4 genes.
The model assigns no subsystems; reactions are grouped by the KEGG pathway of their KEGG reaction, so a group may be only a fragment of its pathway. Arrows are two-way because the pipeline did not curate directions.

1. Acetyl-CoA:carbon-dioxide ligase (ADP-forming) (MNXR358_i), EC 6.4.1.2
   H(+) + malonyl-CoA(5-) + ADP + phosphate <-> acetyl-CoA(4-) + ATP + bicarbonate  (intracellular)
   Genes: RIA_1235 or RIA_1236 or RIA_1312 or RIA_1397
   KEGG R00742

Genes: RIA_1235, RIA_1236, RIA_1312, RIA_1397